One subsystem of modelKMX_SOD (edkerk/pcSecYeastSpecies), a genome-scale metabolic model of an organism or community that the file does not name: 21468 reactions and 269 genes (part 25 of 97).
The model file names no subsystems; reactions are grouped by the subsystem or pathway that their identifiers have in BiGG, VMH, KEGG or MetaCyc, so a group may be only a fragment of its pathway.

3797. KLMA_50482_COPII_TransM_ERGL1B_sec_Sec12p_Sar1p_Sec23p_Sec24p_Bet1p_Bos1p_complex Pre budding complex forming for soluble proteins
   H2O[endoplasmic reticulum] + GTP [endoplasmic reticulum] + KLMA_50482 [endoplasmic reticulum] => H+[endoplasmic reticulum] + GDP [endoplasmic reticulum] + phosphate [endoplasmic reticulum] + KLMA_50482_COP_coated [endoplasmic reticulum]

3798. KLMA_50482_COPII_common_ERGLA_Sec12p_Sar1p_Sec23p_Sec24p_Erv29p COPII formation
   KLMA_50482_COP_coated [endoplasmic reticulum] => KLMA 50482 COP coated [cytoplasm]

3799. KLMA_50482_COPII_common_ERGLA_Ypt1p_Uso1p_bug1p_Bet3p_Bet5p_Trs20p_Trs23p_Trs31p_Trs33p COPII fusion
   H2O [cytoplasm] + GTP [cytoplasm] + KLMA 50482 COP coated [cytoplasm] => H+ [cytoplasm] + phosphate [cytoplasm] + GDP [cytoplasm] + KLMA_50482[Golgi] [Golgi]

3800. KLMA_50506_OG_M1_ERNG_FLI_NG_Cwh41p_complex ER Glycan trimming I
   5 H2O[endoplasmic reticulum] + KLMA_50506_OG_M1_G3M9 [endoplasmic reticulum] => 5 D-glucose[endoplasmic reticulum] + KLMA_50506_OG_M1_G2M9 [endoplasmic reticulum]

3801. KLMA_50506_OG_M1_ERNG_FLII_NG_Rot2p_complex ER Glycan trimming II
   5 H2O[endoplasmic reticulum] + KLMA_50506_OG_M1_G2M9 [endoplasmic reticulum] => 5 D-glucose[endoplasmic reticulum] + KLMA_50506_OG_M1_G1M9 [endoplasmic reticulum]

3802. KLMA_50506_OG_M1_ERNG_FLIII_NG_Rot2p_complex ER Glycan trimming III
   5 H2O[endoplasmic reticulum] + KLMA_50506_OG_M1_G1M9 [endoplasmic reticulum] => 5 D-glucose[endoplasmic reticulum] + KLMA_50506_OG_M1_M9 [endoplasmic reticulum]

3803. KLMA_50506_OG_M1_ERNG_FLIV_NG_Mns1p_complex ER demanosylation I
   5 H2O[endoplasmic reticulum] + KLMA_50506_OG_M1_M9 [endoplasmic reticulum] => 5 D-mannose [endoplasmic reticulum] + KLMA_50506_OG_M1_M8 [endoplasmic reticulum]

3804. KLMA_50506_OG_M1_M8_COPII_TransM_ERGL1B_sec_Sec12p_Sar1p_Sec23p_Sec24p_Bet1p_Bos1p_complex Pre budding complex forming for soluble proteins
   H2O[endoplasmic reticulum] + GTP [endoplasmic reticulum] + KLMA_50506_OG_M1_M8 [endoplasmic reticulum] => H+[endoplasmic reticulum] + GDP [endoplasmic reticulum] + phosphate [endoplasmic reticulum] + KLMA_50506_OG_M1_M8_COP_coated [endoplasmic reticulum]

3805. KLMA_50506_OG_M1_M8_COPII_common_ERGLA_Sec12p_Sar1p_Sec23p_Sec24p_Erv29p COPII formation
   KLMA_50506_OG_M1_M8_COP_coated [endoplasmic reticulum] => KLMA 50506 OG M1 M8 COP coated [cytoplasm]

3806. KLMA_50506_OG_M1_M8_COPII_common_ERGLA_Ypt1p_Uso1p_bug1p_Bet3p_Bet5p_Trs20p_Trs23p_Trs31p_Trs33p COPII fusion
   H2O [cytoplasm] + GTP [cytoplasm] + KLMA 50506 OG M1 M8 COP coated [cytoplasm] => H+ [cytoplasm] + phosphate [cytoplasm] + GDP [cytoplasm] + KLMA 50506 OG M1 M8[Golgi] [Golgi]

3807. KLMA 50506 OG M1 M9 ERAD misfold sec Kar2p complex
   22 H2O[endoplasmic reticulum] + 22 ATP [endoplasmic reticulum] + KLMA_50506_OG_M1_M9 [endoplasmic reticulum] => 22 H+[endoplasmic reticulum] + 22 phosphate [endoplasmic reticulum] + 22 ADP [endoplasmic reticulum] + KLMA_50506_OG_M1_M9_misf [endoplasmic reticulum]

3808. KLMA_50506_OG_M1_M9_ER demanosylation_s_ERAD3A_sec_Mns1p_complex
   5 H2O[endoplasmic reticulum] + KLMA_50506_OG_M1_M9_misf_G1 [endoplasmic reticulum] => 5 D-mannose [endoplasmic reticulum] + KLMA_50506_OG_M1_M9_misf_G2 [endoplasmic reticulum]

3809. KLMA_50506_OG_M1_M9_ERNG_FL_NG_Htm1p_Pdi1P complex ER demanosylation
   5 H2O[endoplasmic reticulum] + KLMA_50506_OG_M1_M9_misf_G2 [endoplasmic reticulum] => 5 D-mannose [endoplasmic reticulum] + KLMA_50506_OG_M1_M9_misf_G3 [endoplasmic reticulum]

3810. KLMA 50506 OG M1 M9 cycle accumulation sec acc kar2p complex
   220 H2O[endoplasmic reticulum] + 220 ATP [endoplasmic reticulum] + KLMA_50506_OG_M1_M9_misf2 [endoplasmic reticulum] => 220 H+[endoplasmic reticulum] + 220 phosphate [endoplasmic reticulum] + 220 ADP [endoplasmic reticulum] + KLMA_50506_OG_M1_M9_misfolding_acc [endoplasmic reticulum]

3811. KLMA 50507 ERAD misfold sec Kar2p complex
   21 H2O[endoplasmic reticulum] + 21 ATP [endoplasmic reticulum] + KLMA_50507 [endoplasmic reticulum] => 21 H+[endoplasmic reticulum] + 21 phosphate [endoplasmic reticulum] + 21 ADP [endoplasmic reticulum] + KLMA_50507_misf [endoplasmic reticulum]

3812. KLMA_30124_GPI_the luminal part of the protein is attached to a GPI anchor via a phosphoethanolaminethe luminal part of the protein is attached to a GPI anchor via a phosphoethanolamine_GPIR_complex
   6-O-2-O-((2-aminoethyl)phosphoryl)-alpha-D-mannosyl-(1-2)-{alpha-D-mannosyl-2-O-((2-aminoethyl)phosphoryl)-(1-2)-alpha-D-mannosyl-(1-6)-2-O-((2-aminoethyl)phosphoryl)-alpha-D-mannosyl-(1-4)-alpha-D-glucosaminyl}-O-acyl-1-phosphatidyl-1D-myo-inositol [endoplasmic reticulum] + KLMA_30124 [endoplasmic reticulum] => H2O[endoplasmic reticulum] + KLMA_30124_GPI_G1 [endoplasmic reticulum]

3813. KLMA_30124_GPI_removes the acyl chain from the inositol_Bst1p
   KLMA_30124_GPI_G1 [endoplasmic reticulum] => palmitate [endoplasmic reticulum membrane] + KLMA_30124_GPI_G2 [endoplasmic reticulum]

3814. KLMA 50507 cycle accumulation sec acc kar2p complex
   210 H2O[endoplasmic reticulum] + 210 ATP [endoplasmic reticulum] + KLMA_50507_misf2 [endoplasmic reticulum] => 210 H+[endoplasmic reticulum] + 210 phosphate [endoplasmic reticulum] + 210 ADP [endoplasmic reticulum] + KLMA_50507_misfolding_acc [endoplasmic reticulum]

3815. KLMA_50507_COPII_TransM_ERGL1B_sec_Sec12p_Sar1p_Sec23p_Sec24p_Bet1p_Bos1p_complex Pre budding complex forming for soluble proteins
   H2O[endoplasmic reticulum] + GTP [endoplasmic reticulum] + KLMA_50507 [endoplasmic reticulum] => H+[endoplasmic reticulum] + GDP [endoplasmic reticulum] + phosphate [endoplasmic reticulum] + KLMA_50507_COP_coated [endoplasmic reticulum]

3816. KLMA_50507_COPII_common_ERGLA_Sec12p_Sar1p_Sec23p_Sec24p_Erv29p COPII formation
   KLMA_50507_COP_coated [endoplasmic reticulum] => KLMA 50507 COP coated [cytoplasm]

3817. KLMA_50507_COPII_common_ERGLA_Ypt1p_Uso1p_bug1p_Bet3p_Bet5p_Trs20p_Trs23p_Trs31p_Trs33p COPII fusion
   H2O [cytoplasm] + GTP [cytoplasm] + KLMA 50507 COP coated [cytoplasm] => H+ [cytoplasm] + phosphate [cytoplasm] + GDP [cytoplasm] + KLMA_50507[Golgi] [Golgi]

3818. KLMA 50550 ERAD misfold sec Kar2p complex
   4 H2O[endoplasmic reticulum] + 4 ATP [endoplasmic reticulum] + KLMA_50550 [endoplasmic reticulum] => 4 H+[endoplasmic reticulum] + 4 phosphate [endoplasmic reticulum] + 4 ADP [endoplasmic reticulum] + KLMA_50550_misf [endoplasmic reticulum]

3819. KLMA 50550 cycle accumulation sec acc kar2p complex
   40 H2O[endoplasmic reticulum] + 40 ATP [endoplasmic reticulum] + KLMA_50550_misf2 [endoplasmic reticulum] => 40 H+[endoplasmic reticulum] + 40 phosphate [endoplasmic reticulum] + 40 ADP [endoplasmic reticulum] + KLMA_50550_misfolding_acc [endoplasmic reticulum]

3820. KLMA_50550_COPII_TransM_ERGL1B_sec_Sec12p_Sar1p_Sec23p_Sec24p_Bet1p_Bos1p_complex Pre budding complex forming for soluble proteins
   H2O[endoplasmic reticulum] + GTP [endoplasmic reticulum] + KLMA_50550 [endoplasmic reticulum] => H+[endoplasmic reticulum] + GDP [endoplasmic reticulum] + phosphate [endoplasmic reticulum] + KLMA_50550_COP_coated [endoplasmic reticulum]

3821. KLMA_50550_COPII_common_ERGLA_Sec12p_Sar1p_Sec23p_Sec24p_Erv29p COPII formation
   KLMA_50550_COP_coated [endoplasmic reticulum] => KLMA 50550 COP coated [cytoplasm]

3822. KLMA_50550_COPII_common_ERGLA_Ypt1p_Uso1p_bug1p_Bet3p_Bet5p_Trs20p_Trs23p_Trs31p_Trs33p COPII fusion
   H2O [cytoplasm] + GTP [cytoplasm] + KLMA 50550 COP coated [cytoplasm] => H+ [cytoplasm] + phosphate [cytoplasm] + GDP [cytoplasm] + KLMA_50550[Golgi] [Golgi]

3823. KLMA_50573_ERNG_FLI_NG_Cwh41p_complex ER Glycan trimming I
   2 H2O[endoplasmic reticulum] + KLMA_50573_G3M9 [endoplasmic reticulum] => 2 D-glucose[endoplasmic reticulum] + KLMA_50573_G2M9 [endoplasmic reticulum]

3824. KLMA_50573_ERNG_FLII_NG_Rot2p_complex ER Glycan trimming II
   2 H2O[endoplasmic reticulum] + KLMA_50573_G2M9 [endoplasmic reticulum] => 2 D-glucose[endoplasmic reticulum] + KLMA_50573_G1M9 [endoplasmic reticulum]

3825. KLMA_50573_ERNG_FLIII_NG_Rot2p_complex ER Glycan trimming III
   2 H2O[endoplasmic reticulum] + KLMA_50573_G1M9 [endoplasmic reticulum] => 2 D-glucose[endoplasmic reticulum] + KLMA_50573_M9 [endoplasmic reticulum]

3826. KLMA_50573_ERNG_FLIV_NG_Mns1p_complex ER demanosylation I
   2 H2O[endoplasmic reticulum] + KLMA_50573_M9 [endoplasmic reticulum] => 2 D-mannose [endoplasmic reticulum] + KLMA_50573_M8 [endoplasmic reticulum]

3827. KLMA_50573_M8_COPII_TransM_ERGL1B_sec_Sec12p_Sar1p_Sec23p_Sec24p_Bet1p_Bos1p_complex Pre budding complex forming for soluble proteins
   H2O[endoplasmic reticulum] + GTP [endoplasmic reticulum] + KLMA_50573_M8 [endoplasmic reticulum] => H+[endoplasmic reticulum] + GDP [endoplasmic reticulum] + phosphate [endoplasmic reticulum] + KLMA_50573_M8_COP_coated [endoplasmic reticulum]

3828. KLMA_50573_M8_COPII_common_ERGLA_Sec12p_Sar1p_Sec23p_Sec24p_Erv29p COPII formation
   KLMA_50573_M8_COP_coated [endoplasmic reticulum] => KLMA 50573 M8 COP coated [cytoplasm]

3829. KLMA_50573_M8_COPII_common_ERGLA_Ypt1p_Uso1p_bug1p_Bet3p_Bet5p_Trs20p_Trs23p_Trs31p_Trs33p COPII fusion
   H2O [cytoplasm] + GTP [cytoplasm] + KLMA 50573 M8 COP coated [cytoplasm] => H+ [cytoplasm] + phosphate [cytoplasm] + GDP [cytoplasm] + KLMA 50573 M8[Golgi] [Golgi]

3830. KLMA 50573 M9 ERAD misfold sec Kar2p complex
   8 H2O[endoplasmic reticulum] + 8 ATP [endoplasmic reticulum] + KLMA_50573_M9 [endoplasmic reticulum] => 8 H+[endoplasmic reticulum] + 8 phosphate [endoplasmic reticulum] + 8 ADP [endoplasmic reticulum] + KLMA_50573_M9_misf [endoplasmic reticulum]

3831. KLMA_50573_M9_ER demanosylation_s_ERAD3A_sec_Mns1p_complex
   2 H2O[endoplasmic reticulum] + KLMA_50573_M9_misf_G1 [endoplasmic reticulum] => 2 D-mannose [endoplasmic reticulum] + KLMA_50573_M9_misf_G2 [endoplasmic reticulum]

3832. KLMA_50573_M9_ERNG_FL_NG_Htm1p_Pdi1P complex ER demanosylation
   2 H2O[endoplasmic reticulum] + KLMA_50573_M9_misf_G2 [endoplasmic reticulum] => 2 D-mannose [endoplasmic reticulum] + KLMA_50573_M9_misf_G3 [endoplasmic reticulum]

3833. KLMA 50573 M9 cycle accumulation sec acc kar2p complex
   80 H2O[endoplasmic reticulum] + 80 ATP [endoplasmic reticulum] + KLMA_50573_M9_misf2 [endoplasmic reticulum] => 80 H+[endoplasmic reticulum] + 80 phosphate [endoplasmic reticulum] + 80 ADP [endoplasmic reticulum] + KLMA_50573_M9_misfolding_acc [endoplasmic reticulum]

3834. KLMA 50578 ERAD misfold sec Kar2p complex
   8 H2O[endoplasmic reticulum] + 8 ATP [endoplasmic reticulum] + KLMA_50578 [endoplasmic reticulum] => 8 H+[endoplasmic reticulum] + 8 phosphate [endoplasmic reticulum] + 8 ADP [endoplasmic reticulum] + KLMA_50578_misf [endoplasmic reticulum]

3835. KLMA 50578 cycle accumulation sec acc kar2p complex
   80 H2O[endoplasmic reticulum] + 80 ATP [endoplasmic reticulum] + KLMA_50578_misf2 [endoplasmic reticulum] => 80 H+[endoplasmic reticulum] + 80 phosphate [endoplasmic reticulum] + 80 ADP [endoplasmic reticulum] + KLMA_50578_misfolding_acc [endoplasmic reticulum]

3836. KLMA_50578_s_COPII_normal_ERGL1A_sec_Sec12p_Sar1p_Sec23p_Sec24p_Erv29p_Bet1p_Bos1p_complex Pre budding complex forming for soluble proteins
   H2O[endoplasmic reticulum] + GTP [endoplasmic reticulum] + KLMA_50578 [endoplasmic reticulum] => H+[endoplasmic reticulum] + GDP [endoplasmic reticulum] + phosphate [endoplasmic reticulum] + KLMA_50578_COP_coated [endoplasmic reticulum]

3837. KLMA_50578_COPII_common_ERGLA_Sec12p_Sar1p_Sec23p_Sec24p_Erv29p COPII formation
   KLMA_50578_COP_coated [endoplasmic reticulum] => KLMA 50578 COP coated [cytoplasm]

3838. KLMA_50578_COPII_common_ERGLA_Ypt1p_Uso1p_bug1p_Bet3p_Bet5p_Trs20p_Trs23p_Trs31p_Trs33p COPII fusion
   H2O [cytoplasm] + GTP [cytoplasm] + KLMA 50578 COP coated [cytoplasm] => H+ [cytoplasm] + phosphate [cytoplasm] + GDP [cytoplasm] + KLMA_50578[Golgi] [Golgi]

3839. KLMA 50597 ERAD misfold sec Kar2p complex
   H2O[endoplasmic reticulum] + ATP [endoplasmic reticulum] + KLMA_50597 [endoplasmic reticulum] => H+[endoplasmic reticulum] + phosphate [endoplasmic reticulum] + ADP [endoplasmic reticulum] + KLMA_50597_misf [endoplasmic reticulum]

3840. KLMA 50597 cycle accumulation sec acc kar2p complex
   10 H2O[endoplasmic reticulum] + 10 ATP [endoplasmic reticulum] + KLMA_50597_misf2 [endoplasmic reticulum] => 10 H+[endoplasmic reticulum] + 10 phosphate [endoplasmic reticulum] + 10 ADP [endoplasmic reticulum] + KLMA_50597_misfolding_acc [endoplasmic reticulum]

3841. KLMA_50597_COPII_TransM_ERGL1B_sec_Sec12p_Sar1p_Sec23p_Sec24p_Bet1p_Bos1p_complex Pre budding complex forming for soluble proteins
   H2O[endoplasmic reticulum] + GTP [endoplasmic reticulum] + KLMA_50597 [endoplasmic reticulum] => H+[endoplasmic reticulum] + GDP [endoplasmic reticulum] + phosphate [endoplasmic reticulum] + KLMA_50597_COP_coated [endoplasmic reticulum]

3842. KLMA_50597_COPII_common_ERGLA_Sec12p_Sar1p_Sec23p_Sec24p_Erv29p COPII formation
   KLMA_50597_COP_coated [endoplasmic reticulum] => KLMA 50597 COP coated [cytoplasm]

3843. KLMA_50597_COPII_common_ERGLA_Ypt1p_Uso1p_bug1p_Bet3p_Bet5p_Trs20p_Trs23p_Trs31p_Trs33p COPII fusion
   H2O [cytoplasm] + GTP [cytoplasm] + KLMA 50597 COP coated [cytoplasm] => H+ [cytoplasm] + phosphate [cytoplasm] + GDP [cytoplasm] + KLMA_50597[Golgi] [Golgi]

3844. KLMA_50609_ERNG_FLI_NG_Cwh41p_complex ER Glycan trimming I
   3 H2O[endoplasmic reticulum] + KLMA_50609_G3M9 [endoplasmic reticulum] => 3 D-glucose[endoplasmic reticulum] + KLMA_50609_G2M9 [endoplasmic reticulum]

3845. KLMA_50609_ERNG_FLII_NG_Rot2p_complex ER Glycan trimming II
   3 H2O[endoplasmic reticulum] + KLMA_50609_G2M9 [endoplasmic reticulum] => 3 D-glucose[endoplasmic reticulum] + KLMA_50609_G1M9 [endoplasmic reticulum]

3846. KLMA_50609_ERNG_FLIII_NG_Rot2p_complex ER Glycan trimming III
   3 H2O[endoplasmic reticulum] + KLMA_50609_G1M9 [endoplasmic reticulum] => 3 D-glucose[endoplasmic reticulum] + KLMA_50609_M9 [endoplasmic reticulum]

3847. KLMA_50609_ERNG_FLIV_NG_Mns1p_complex ER demanosylation I
   3 H2O[endoplasmic reticulum] + KLMA_50609_M9 [endoplasmic reticulum] => 3 D-mannose [endoplasmic reticulum] + KLMA_50609_M8 [endoplasmic reticulum]

3848. KLMA_50609_M8_COPII_TransM_ERGL1B_sec_Sec12p_Sar1p_Sec23p_Sec24p_Bet1p_Bos1p_complex Pre budding complex forming for soluble proteins
   H2O[endoplasmic reticulum] + GTP [endoplasmic reticulum] + KLMA_50609_M8 [endoplasmic reticulum] => H+[endoplasmic reticulum] + GDP [endoplasmic reticulum] + phosphate [endoplasmic reticulum] + KLMA_50609_M8_COP_coated [endoplasmic reticulum]

3849. KLMA_50609_M8_COPII_common_ERGLA_Sec12p_Sar1p_Sec23p_Sec24p_Erv29p COPII formation
   KLMA_50609_M8_COP_coated [endoplasmic reticulum] => KLMA 50609 M8 COP coated [cytoplasm]

3850. KLMA_50609_M8_COPII_common_ERGLA_Ypt1p_Uso1p_bug1p_Bet3p_Bet5p_Trs20p_Trs23p_Trs31p_Trs33p COPII fusion
   H2O [cytoplasm] + GTP [cytoplasm] + KLMA 50609 M8 COP coated [cytoplasm] => H+ [cytoplasm] + phosphate [cytoplasm] + GDP [cytoplasm] + KLMA 50609 M8[Golgi] [Golgi]

3851. KLMA 50609 M9 ERAD misfold sec Kar2p complex
   14 H2O[endoplasmic reticulum] + 14 ATP [endoplasmic reticulum] + KLMA_50609_M9 [endoplasmic reticulum] => 14 H+[endoplasmic reticulum] + 14 phosphate [endoplasmic reticulum] + 14 ADP [endoplasmic reticulum] + KLMA_50609_M9_misf [endoplasmic reticulum]

3852. KLMA_50609_M9_ER demanosylation_s_ERAD3A_sec_Mns1p_complex
   3 H2O[endoplasmic reticulum] + KLMA_50609_M9_misf_G1 [endoplasmic reticulum] => 3 D-mannose [endoplasmic reticulum] + KLMA_50609_M9_misf_G2 [endoplasmic reticulum]

3853. KLMA_50609_M9_ERNG_FL_NG_Htm1p_Pdi1P complex ER demanosylation
   3 H2O[endoplasmic reticulum] + KLMA_50609_M9_misf_G2 [endoplasmic reticulum] => 3 D-mannose [endoplasmic reticulum] + KLMA_50609_M9_misf_G3 [endoplasmic reticulum]

3854. KLMA 50609 M9 cycle accumulation sec acc kar2p complex
   140 H2O[endoplasmic reticulum] + 140 ATP [endoplasmic reticulum] + KLMA_50609_M9_misf2 [endoplasmic reticulum] => 140 H+[endoplasmic reticulum] + 140 phosphate [endoplasmic reticulum] + 140 ADP [endoplasmic reticulum] + KLMA_50609_M9_misfolding_acc [endoplasmic reticulum]

3855. KLMA 50625 ERAD misfold sec Kar2p complex
   14 H2O[endoplasmic reticulum] + 14 ATP [endoplasmic reticulum] + KLMA_50625 [endoplasmic reticulum] => 14 H+[endoplasmic reticulum] + 14 phosphate [endoplasmic reticulum] + 14 ADP [endoplasmic reticulum] + KLMA_50625_misf [endoplasmic reticulum]

3856. KLMA 50625 cycle accumulation sec acc kar2p complex
   140 H2O[endoplasmic reticulum] + 140 ATP [endoplasmic reticulum] + KLMA_50625_misf2 [endoplasmic reticulum] => 140 H+[endoplasmic reticulum] + 140 phosphate [endoplasmic reticulum] + 140 ADP [endoplasmic reticulum] + KLMA_50625_misfolding_acc [endoplasmic reticulum]

3857. KLMA_50625_COPII_TransM_ERGL1B_sec_Sec12p_Sar1p_Sec23p_Sec24p_Bet1p_Bos1p_complex Pre budding complex forming for soluble proteins
   H2O[endoplasmic reticulum] + GTP [endoplasmic reticulum] + KLMA_50625 [endoplasmic reticulum] => H+[endoplasmic reticulum] + GDP [endoplasmic reticulum] + phosphate [endoplasmic reticulum] + KLMA_50625_COP_coated [endoplasmic reticulum]

3858. KLMA_50625_COPII_common_ERGLA_Sec12p_Sar1p_Sec23p_Sec24p_Erv29p COPII formation
   KLMA_50625_COP_coated [endoplasmic reticulum] => KLMA 50625 COP coated [cytoplasm]

3859. KLMA_50625_COPII_common_ERGLA_Ypt1p_Uso1p_bug1p_Bet3p_Bet5p_Trs20p_Trs23p_Trs31p_Trs33p COPII fusion
   H2O [cytoplasm] + GTP [cytoplasm] + KLMA 50625 COP coated [cytoplasm] => H+ [cytoplasm] + phosphate [cytoplasm] + GDP [cytoplasm] + KLMA_50625[Golgi] [Golgi]

3860. KLMA_50637_GPI_removal of the unsaturated acyl chain at the sn-2 position of diacylglycerol to form lyso-GPI_Per1p
   H2O[endoplasmic reticulum] + KLMA_50637_GPI_G2 [endoplasmic reticulum] => oleate [endoplasmic reticulum] + KLMA_50637_GPI_G3 [endoplasmic reticulum]

3861. KLMA_50637_GPI_G6_M9_ER demanosylation_s_ERAD3A_sec_Mns1p_complex
   2 H2O[endoplasmic reticulum] + KLMA_50637_GPI_G6_M9_misf_G1 [endoplasmic reticulum] => 2 D-mannose [endoplasmic reticulum] + KLMA_50637_GPI_G6_M9_misf_G2 [endoplasmic reticulum]

3862. KLMA_50637_GPI_G6_M9_ERNG_FL_NG_Htm1p_Pdi1P complex ER demanosylation
   2 H2O[endoplasmic reticulum] + KLMA_50637_GPI_G6_M9_misf_G2 [endoplasmic reticulum] => 2 D-mannose [endoplasmic reticulum] + KLMA_50637_GPI_G6_M9_misf_G3 [endoplasmic reticulum]

3863. KLMA 50637 GPI G6 M9 GPImisfoldII
   H2O[endoplasmic reticulum] + KLMA_50637_GPI_G6_M9_misf_G3 [endoplasmic reticulum] => 6-O-2-O-alpha-D-mannosyl-(1-2)-{alpha-D-mannosyl-2-O-((2-aminoethyl)phosphoryl)-(1-2)-alpha-D-mannosyl-(1-6)-2-O-((2-aminoethyl)phosphoryl)-alpha-D-mannosyl-(1-4)-alpha-D-glucosaminyl}-O-inositol-P-ceramide C (C26) [endoplasmic reticulum] + KLMA_50637_GPI_G6_M9_misf_G4 [endoplasmic reticulum]

3864. KLMA 50637 GPI G6 M9 cycle accumulation sec acc kar2p complex
   140 H2O[endoplasmic reticulum] + 140 ATP [endoplasmic reticulum] + KLMA_50637_GPI_G6_M9_misf2 [endoplasmic reticulum] => 140 H+[endoplasmic reticulum] + 140 phosphate [endoplasmic reticulum] + 140 ADP [endoplasmic reticulum] + KLMA_50637_GPI_G6_M9_misfolding_acc [endoplasmic reticulum]

3865. KLMA_60002_ERNG_FLI_NG_Cwh41p_complex ER Glycan trimming I
   H2O[endoplasmic reticulum] + KLMA_60002_G3M9 [endoplasmic reticulum] => D-glucose[endoplasmic reticulum] + KLMA_60002_G2M9 [endoplasmic reticulum]

3866. KLMA_60002_ERNG_FLII_NG_Rot2p_complex ER Glycan trimming II
   H2O[endoplasmic reticulum] + KLMA_60002_G2M9 [endoplasmic reticulum] => D-glucose[endoplasmic reticulum] + KLMA_60002_G1M9 [endoplasmic reticulum]

3867. KLMA_60002_ERNG_FLIII_NG_Rot2p_complex ER Glycan trimming III
   H2O[endoplasmic reticulum] + KLMA_60002_G1M9 [endoplasmic reticulum] => D-glucose[endoplasmic reticulum] + KLMA_60002_M9 [endoplasmic reticulum]

3868. KLMA_60002_ERNG_FLIV_NG_Mns1p_complex ER demanosylation I
   H2O[endoplasmic reticulum] + KLMA_60002_M9 [endoplasmic reticulum] => D-mannose [endoplasmic reticulum] + KLMA_60002_M8 [endoplasmic reticulum]

3869. KLMA_60002_M8_s_COPII_normal_ERGL1A_sec_Sec12p_Sar1p_Sec23p_Sec24p_Erv29p_Bet1p_Bos1p_complex Pre budding complex forming for soluble proteins
   H2O[endoplasmic reticulum] + GTP [endoplasmic reticulum] + KLMA_60002_M8 [endoplasmic reticulum] => H+[endoplasmic reticulum] + GDP [endoplasmic reticulum] + phosphate [endoplasmic reticulum] + KLMA_60002_M8_COP_coated [endoplasmic reticulum]

3870. KLMA_60002_M8_COPII_common_ERGLA_Sec12p_Sar1p_Sec23p_Sec24p_Erv29p COPII formation
   KLMA_60002_M8_COP_coated [endoplasmic reticulum] => KLMA 60002 M8 COP coated [cytoplasm]

3871. KLMA_60002_M8_COPII_common_ERGLA_Ypt1p_Uso1p_bug1p_Bet3p_Bet5p_Trs20p_Trs23p_Trs31p_Trs33p COPII fusion
   H2O [cytoplasm] + GTP [cytoplasm] + KLMA 60002 M8 COP coated [cytoplasm] => H+ [cytoplasm] + phosphate [cytoplasm] + GDP [cytoplasm] + KLMA 60002 M8[Golgi] [Golgi]

3872. KLMA 60002 M9 ERAD misfold sec Kar2p complex
   13 H2O[endoplasmic reticulum] + 13 ATP [endoplasmic reticulum] + KLMA_60002_M9 [endoplasmic reticulum] => 13 H+[endoplasmic reticulum] + 13 phosphate [endoplasmic reticulum] + 13 ADP [endoplasmic reticulum] + KLMA_60002_M9_misf [endoplasmic reticulum]

3873. KLMA_60002_M9_ER demanosylation_s_ERAD3A_sec_Mns1p_complex
   H2O[endoplasmic reticulum] + KLMA_60002_M9_misf_G1 [endoplasmic reticulum] => D-mannose [endoplasmic reticulum] + KLMA_60002_M9_misf_G2 [endoplasmic reticulum]

3874. KLMA_60002_M9_ERNG_FL_NG_Htm1p_Pdi1P complex ER demanosylation
   H2O[endoplasmic reticulum] + KLMA_60002_M9_misf_G2 [endoplasmic reticulum] => D-mannose [endoplasmic reticulum] + KLMA_60002_M9_misf_G3 [endoplasmic reticulum]

3875. KLMA 60002 M9 cycle accumulation sec acc kar2p complex
   130 H2O[endoplasmic reticulum] + 130 ATP [endoplasmic reticulum] + KLMA_60002_M9_misf2 [endoplasmic reticulum] => 130 H+[endoplasmic reticulum] + 130 phosphate [endoplasmic reticulum] + 130 ADP [endoplasmic reticulum] + KLMA_60002_M9_misfolding_acc [endoplasmic reticulum]

3876. KLMA_60009_ERNG_FLI_NG_Cwh41p_complex ER Glycan trimming I
   2 H2O[endoplasmic reticulum] + KLMA_60009_G3M9 [endoplasmic reticulum] => 2 D-glucose[endoplasmic reticulum] + KLMA_60009_G2M9 [endoplasmic reticulum]

3877. KLMA_60009_ERNG_FLII_NG_Rot2p_complex ER Glycan trimming II
   2 H2O[endoplasmic reticulum] + KLMA_60009_G2M9 [endoplasmic reticulum] => 2 D-glucose[endoplasmic reticulum] + KLMA_60009_G1M9 [endoplasmic reticulum]

3878. KLMA_60009_ERNG_FLIII_NG_Rot2p_complex ER Glycan trimming III
   2 H2O[endoplasmic reticulum] + KLMA_60009_G1M9 [endoplasmic reticulum] => 2 D-glucose[endoplasmic reticulum] + KLMA_60009_M9 [endoplasmic reticulum]

3879. KLMA_60009_ERNG_FLIV_NG_Mns1p_complex ER demanosylation I
   2 H2O[endoplasmic reticulum] + KLMA_60009_M9 [endoplasmic reticulum] => 2 D-mannose [endoplasmic reticulum] + KLMA_60009_M8 [endoplasmic reticulum]

3880. KLMA_60009_M8_COPII_TransM_ERGL1B_sec_Sec12p_Sar1p_Sec23p_Sec24p_Bet1p_Bos1p_complex Pre budding complex forming for soluble proteins
   H2O[endoplasmic reticulum] + GTP [endoplasmic reticulum] + KLMA_60009_M8 [endoplasmic reticulum] => H+[endoplasmic reticulum] + GDP [endoplasmic reticulum] + phosphate [endoplasmic reticulum] + KLMA_60009_M8_COP_coated [endoplasmic reticulum]

3881. KLMA_60009_M8_COPII_common_ERGLA_Sec12p_Sar1p_Sec23p_Sec24p_Erv29p COPII formation
   KLMA_60009_M8_COP_coated [endoplasmic reticulum] => KLMA 60009 M8 COP coated [cytoplasm]

3882. KLMA_60009_M8_COPII_common_ERGLA_Ypt1p_Uso1p_bug1p_Bet3p_Bet5p_Trs20p_Trs23p_Trs31p_Trs33p COPII fusion
   H2O [cytoplasm] + GTP [cytoplasm] + KLMA 60009 M8 COP coated [cytoplasm] => H+ [cytoplasm] + phosphate [cytoplasm] + GDP [cytoplasm] + KLMA 60009 M8[Golgi] [Golgi]

3883. KLMA 60009 M9 ERAD misfold sec Kar2p complex
   15 H2O[endoplasmic reticulum] + 15 ATP [endoplasmic reticulum] + KLMA_60009_M9 [endoplasmic reticulum] => 15 H+[endoplasmic reticulum] + 15 phosphate [endoplasmic reticulum] + 15 ADP [endoplasmic reticulum] + KLMA_60009_M9_misf [endoplasmic reticulum]

3884. KLMA_30164_GPI_the luminal part of the protein is attached to a GPI anchor via a phosphoethanolaminethe luminal part of the protein is attached to a GPI anchor via a phosphoethanolamine_GPIR_complex
   6-O-2-O-((2-aminoethyl)phosphoryl)-alpha-D-mannosyl-(1-2)-{alpha-D-mannosyl-2-O-((2-aminoethyl)phosphoryl)-(1-2)-alpha-D-mannosyl-(1-6)-2-O-((2-aminoethyl)phosphoryl)-alpha-D-mannosyl-(1-4)-alpha-D-glucosaminyl}-O-acyl-1-phosphatidyl-1D-myo-inositol [endoplasmic reticulum] + KLMA_30164 [endoplasmic reticulum] => H2O[endoplasmic reticulum] + KLMA_30164_GPI_G1 [endoplasmic reticulum]

3885. KLMA_30164_GPI_removes the acyl chain from the inositol_Bst1p
   KLMA_30164_GPI_G1 [endoplasmic reticulum] => palmitate [endoplasmic reticulum membrane] + KLMA_30164_GPI_G2 [endoplasmic reticulum]

3886. KLMA_60009_M9_ER demanosylation_s_ERAD3A_sec_Mns1p_complex
   2 H2O[endoplasmic reticulum] + KLMA_60009_M9_misf_G1 [endoplasmic reticulum] => 2 D-mannose [endoplasmic reticulum] + KLMA_60009_M9_misf_G2 [endoplasmic reticulum]

3887. KLMA_60009_M9_ERNG_FL_NG_Htm1p_Pdi1P complex ER demanosylation
   2 H2O[endoplasmic reticulum] + KLMA_60009_M9_misf_G2 [endoplasmic reticulum] => 2 D-mannose [endoplasmic reticulum] + KLMA_60009_M9_misf_G3 [endoplasmic reticulum]

3888. KLMA 60009 M9 cycle accumulation sec acc kar2p complex
   150 H2O[endoplasmic reticulum] + 150 ATP [endoplasmic reticulum] + KLMA_60009_M9_misf2 [endoplasmic reticulum] => 150 H+[endoplasmic reticulum] + 150 phosphate [endoplasmic reticulum] + 150 ADP [endoplasmic reticulum] + KLMA_60009_M9_misfolding_acc [endoplasmic reticulum]

3889. KLMA_60036_ERNG_FLI_NG_Cwh41p_complex ER Glycan trimming I
   10 H2O[endoplasmic reticulum] + KLMA_60036_G3M9 [endoplasmic reticulum] => 10 D-glucose[endoplasmic reticulum] + KLMA_60036_G2M9 [endoplasmic reticulum]

3890. KLMA_60036_ERNG_FLII_NG_Rot2p_complex ER Glycan trimming II
   10 H2O[endoplasmic reticulum] + KLMA_60036_G2M9 [endoplasmic reticulum] => 10 D-glucose[endoplasmic reticulum] + KLMA_60036_G1M9 [endoplasmic reticulum]

3891. KLMA_60036_ERNG_FLIII_NG_Rot2p_complex ER Glycan trimming III
   10 H2O[endoplasmic reticulum] + KLMA_60036_G1M9 [endoplasmic reticulum] => 10 D-glucose[endoplasmic reticulum] + KLMA_60036_M9 [endoplasmic reticulum]

3892. KLMA_60036_ERNG_FLIV_NG_Mns1p_complex ER demanosylation I
   10 H2O[endoplasmic reticulum] + KLMA_60036_M9 [endoplasmic reticulum] => 10 D-mannose [endoplasmic reticulum] + KLMA_60036_M8 [endoplasmic reticulum]

3893. KLMA_60036_M8_COPII_TransM_ERGL1B_sec_Sec12p_Sar1p_Sec23p_Sec24p_Bet1p_Bos1p_complex Pre budding complex forming for soluble proteins
   H2O[endoplasmic reticulum] + GTP [endoplasmic reticulum] + KLMA_60036_M8 [endoplasmic reticulum] => H+[endoplasmic reticulum] + GDP [endoplasmic reticulum] + phosphate [endoplasmic reticulum] + KLMA_60036_M8_COP_coated [endoplasmic reticulum]

3894. KLMA_60036_M8_COPII_common_ERGLA_Sec12p_Sar1p_Sec23p_Sec24p_Erv29p COPII formation
   KLMA_60036_M8_COP_coated [endoplasmic reticulum] => KLMA 60036 M8 COP coated [cytoplasm]

3895. KLMA_60036_M8_COPII_common_ERGLA_Ypt1p_Uso1p_bug1p_Bet3p_Bet5p_Trs20p_Trs23p_Trs31p_Trs33p COPII fusion
   H2O [cytoplasm] + GTP [cytoplasm] + KLMA 60036 M8 COP coated [cytoplasm] => H+ [cytoplasm] + phosphate [cytoplasm] + GDP [cytoplasm] + KLMA 60036 M8[Golgi] [Golgi]

3896. KLMA 60036 M9 ERAD misfold sec Kar2p complex
   26 H2O[endoplasmic reticulum] + 26 ATP [endoplasmic reticulum] + KLMA_60036_M9 [endoplasmic reticulum] => 26 H+[endoplasmic reticulum] + 26 phosphate [endoplasmic reticulum] + 26 ADP [endoplasmic reticulum] + KLMA_60036_M9_misf [endoplasmic reticulum]

3897. KLMA_60036_M9_ER demanosylation_s_ERAD3A_sec_Mns1p_complex
   10 H2O[endoplasmic reticulum] + KLMA_60036_M9_misf_G1 [endoplasmic reticulum] => 10 D-mannose [endoplasmic reticulum] + KLMA_60036_M9_misf_G2 [endoplasmic reticulum]

3898. KLMA_60036_M9_ERNG_FL_NG_Htm1p_Pdi1P complex ER demanosylation
   10 H2O[endoplasmic reticulum] + KLMA_60036_M9_misf_G2 [endoplasmic reticulum] => 10 D-mannose [endoplasmic reticulum] + KLMA_60036_M9_misf_G3 [endoplasmic reticulum]

3899. KLMA 60036 M9 cycle accumulation sec acc kar2p complex
   260 H2O[endoplasmic reticulum] + 260 ATP [endoplasmic reticulum] + KLMA_60036_M9_misf2 [endoplasmic reticulum] => 260 H+[endoplasmic reticulum] + 260 phosphate [endoplasmic reticulum] + 260 ADP [endoplasmic reticulum] + KLMA_60036_M9_misfolding_acc [endoplasmic reticulum]

3900. KLMA_60037_GPI_removal of the unsaturated acyl chain at the sn-2 position of diacylglycerol to form lyso-GPI_Per1p
   H2O[endoplasmic reticulum] + KLMA_60037_GPI_G2 [endoplasmic reticulum] => oleate [endoplasmic reticulum] + KLMA_60037_GPI_G3 [endoplasmic reticulum]

3901. KLMA_60037_GPI_G6_M9_ER demanosylation_s_ERAD3A_sec_Mns1p_complex
   7 H2O[endoplasmic reticulum] + KLMA_60037_GPI_G6_M9_misf_G1 [endoplasmic reticulum] => 7 D-mannose [endoplasmic reticulum] + KLMA_60037_GPI_G6_M9_misf_G2 [endoplasmic reticulum]

3902. KLMA_60037_GPI_G6_M9_ERNG_FL_NG_Htm1p_Pdi1P complex ER demanosylation
   7 H2O[endoplasmic reticulum] + KLMA_60037_GPI_G6_M9_misf_G2 [endoplasmic reticulum] => 7 D-mannose [endoplasmic reticulum] + KLMA_60037_GPI_G6_M9_misf_G3 [endoplasmic reticulum]

3903. KLMA 60037 GPI G6 M9 GPImisfoldII
   H2O[endoplasmic reticulum] + KLMA_60037_GPI_G6_M9_misf_G3 [endoplasmic reticulum] => 6-O-2-O-alpha-D-mannosyl-(1-2)-{alpha-D-mannosyl-2-O-((2-aminoethyl)phosphoryl)-(1-2)-alpha-D-mannosyl-(1-6)-2-O-((2-aminoethyl)phosphoryl)-alpha-D-mannosyl-(1-4)-alpha-D-glucosaminyl}-O-inositol-P-ceramide C (C26) [endoplasmic reticulum] + KLMA_60037_GPI_G6_M9_misf_G4 [endoplasmic reticulum]

3904. KLMA 60037 GPI G6 M9 cycle accumulation sec acc kar2p complex
   560 H2O[endoplasmic reticulum] + 560 ATP [endoplasmic reticulum] + KLMA_60037_GPI_G6_M9_misf2 [endoplasmic reticulum] => 560 H+[endoplasmic reticulum] + 560 phosphate [endoplasmic reticulum] + 560 ADP [endoplasmic reticulum] + KLMA_60037_GPI_G6_M9_misfolding_acc [endoplasmic reticulum]

3905. KLMA_60040_ERNG_FLI_NG_Cwh41p_complex ER Glycan trimming I
   H2O[endoplasmic reticulum] + KLMA_60040_G3M9 [endoplasmic reticulum] => D-glucose[endoplasmic reticulum] + KLMA_60040_G2M9 [endoplasmic reticulum]

3906. KLMA_60040_ERNG_FLII_NG_Rot2p_complex ER Glycan trimming II
   H2O[endoplasmic reticulum] + KLMA_60040_G2M9 [endoplasmic reticulum] => D-glucose[endoplasmic reticulum] + KLMA_60040_G1M9 [endoplasmic reticulum]

3907. KLMA_60040_ERNG_FLIII_NG_Rot2p_complex ER Glycan trimming III
   H2O[endoplasmic reticulum] + KLMA_60040_G1M9 [endoplasmic reticulum] => D-glucose[endoplasmic reticulum] + KLMA_60040_M9 [endoplasmic reticulum]

3908. KLMA_60040_ERNG_FLIV_NG_Mns1p_complex ER demanosylation I
   H2O[endoplasmic reticulum] + KLMA_60040_M9 [endoplasmic reticulum] => D-mannose [endoplasmic reticulum] + KLMA_60040_M8 [endoplasmic reticulum]

3909. KLMA_60040_M8_COPII_TransM_ERGL1B_sec_Sec12p_Sar1p_Sec23p_Sec24p_Bet1p_Bos1p_complex Pre budding complex forming for soluble proteins
   H2O[endoplasmic reticulum] + GTP [endoplasmic reticulum] + KLMA_60040_M8 [endoplasmic reticulum] => H+[endoplasmic reticulum] + GDP [endoplasmic reticulum] + phosphate [endoplasmic reticulum] + KLMA_60040_M8_COP_coated [endoplasmic reticulum]

3910. KLMA_60040_M8_COPII_common_ERGLA_Sec12p_Sar1p_Sec23p_Sec24p_Erv29p COPII formation
   KLMA_60040_M8_COP_coated [endoplasmic reticulum] => KLMA 60040 M8 COP coated [cytoplasm]

3911. KLMA_60040_M8_COPII_common_ERGLA_Ypt1p_Uso1p_bug1p_Bet3p_Bet5p_Trs20p_Trs23p_Trs31p_Trs33p COPII fusion
   H2O [cytoplasm] + GTP [cytoplasm] + KLMA 60040 M8 COP coated [cytoplasm] => H+ [cytoplasm] + phosphate [cytoplasm] + GDP [cytoplasm] + KLMA 60040 M8[Golgi] [Golgi]

3912. KLMA 60040 M9 ERAD misfold sec Kar2p complex
   10 H2O[endoplasmic reticulum] + 10 ATP [endoplasmic reticulum] + KLMA_60040_M9 [endoplasmic reticulum] => 10 H+[endoplasmic reticulum] + 10 phosphate [endoplasmic reticulum] + 10 ADP [endoplasmic reticulum] + KLMA_60040_M9_misf [endoplasmic reticulum]

3913. KLMA_60040_M9_ER demanosylation_s_ERAD3A_sec_Mns1p_complex
   H2O[endoplasmic reticulum] + KLMA_60040_M9_misf_G1 [endoplasmic reticulum] => D-mannose [endoplasmic reticulum] + KLMA_60040_M9_misf_G2 [endoplasmic reticulum]

3914. KLMA_60040_M9_ERNG_FL_NG_Htm1p_Pdi1P complex ER demanosylation
   H2O[endoplasmic reticulum] + KLMA_60040_M9_misf_G2 [endoplasmic reticulum] => D-mannose [endoplasmic reticulum] + KLMA_60040_M9_misf_G3 [endoplasmic reticulum]

3915. KLMA 60040 M9 cycle accumulation sec acc kar2p complex
   100 H2O[endoplasmic reticulum] + 100 ATP [endoplasmic reticulum] + KLMA_60040_M9_misf2 [endoplasmic reticulum] => 100 H+[endoplasmic reticulum] + 100 phosphate [endoplasmic reticulum] + 100 ADP [endoplasmic reticulum] + KLMA_60040_M9_misfolding_acc [endoplasmic reticulum]

3916. KLMA_60041_ERNG_FLI_NG_Cwh41p_complex ER Glycan trimming I
   H2O[endoplasmic reticulum] + KLMA_60041_G3M9 [endoplasmic reticulum] => D-glucose[endoplasmic reticulum] + KLMA_60041_G2M9 [endoplasmic reticulum]

3917. KLMA_60041_ERNG_FLII_NG_Rot2p_complex ER Glycan trimming II
   H2O[endoplasmic reticulum] + KLMA_60041_G2M9 [endoplasmic reticulum] => D-glucose[endoplasmic reticulum] + KLMA_60041_G1M9 [endoplasmic reticulum]

3918. KLMA_60041_ERNG_FLIII_NG_Rot2p_complex ER Glycan trimming III
   H2O[endoplasmic reticulum] + KLMA_60041_G1M9 [endoplasmic reticulum] => D-glucose[endoplasmic reticulum] + KLMA_60041_M9 [endoplasmic reticulum]

3919. KLMA_60041_ERNG_FLIV_NG_Mns1p_complex ER demanosylation I
   H2O[endoplasmic reticulum] + KLMA_60041_M9 [endoplasmic reticulum] => D-mannose [endoplasmic reticulum] + KLMA_60041_M8 [endoplasmic reticulum]

3920. KLMA_60041_M8_s_COPII_normal_ERGL1A_sec_Sec12p_Sar1p_Sec23p_Sec24p_Erv29p_Bet1p_Bos1p_complex Pre budding complex forming for soluble proteins
   H2O[endoplasmic reticulum] + GTP [endoplasmic reticulum] + KLMA_60041_M8 [endoplasmic reticulum] => H+[endoplasmic reticulum] + GDP [endoplasmic reticulum] + phosphate [endoplasmic reticulum] + KLMA_60041_M8_COP_coated [endoplasmic reticulum]

3921. KLMA_60041_M8_COPII_common_ERGLA_Sec12p_Sar1p_Sec23p_Sec24p_Erv29p COPII formation
   KLMA_60041_M8_COP_coated [endoplasmic reticulum] => KLMA 60041 M8 COP coated [cytoplasm]

3922. KLMA_60041_M8_COPII_common_ERGLA_Ypt1p_Uso1p_bug1p_Bet3p_Bet5p_Trs20p_Trs23p_Trs31p_Trs33p COPII fusion
   H2O [cytoplasm] + GTP [cytoplasm] + KLMA 60041 M8 COP coated [cytoplasm] => H+ [cytoplasm] + phosphate [cytoplasm] + GDP [cytoplasm] + KLMA 60041 M8[Golgi] [Golgi]

3923. KLMA 60041 M9 ERAD misfold sec Kar2p complex
   9 H2O[endoplasmic reticulum] + 9 ATP [endoplasmic reticulum] + KLMA_60041_M9 [endoplasmic reticulum] => 9 H+[endoplasmic reticulum] + 9 phosphate [endoplasmic reticulum] + 9 ADP [endoplasmic reticulum] + KLMA_60041_M9_misf [endoplasmic reticulum]

3924. KLMA_60041_M9_ER demanosylation_s_ERAD3A_sec_Mns1p_complex
   H2O[endoplasmic reticulum] + KLMA_60041_M9_misf_G1 [endoplasmic reticulum] => D-mannose [endoplasmic reticulum] + KLMA_60041_M9_misf_G2 [endoplasmic reticulum]

3925. KLMA_60041_M9_ERNG_FL_NG_Htm1p_Pdi1P complex ER demanosylation
   H2O[endoplasmic reticulum] + KLMA_60041_M9_misf_G2 [endoplasmic reticulum] => D-mannose [endoplasmic reticulum] + KLMA_60041_M9_misf_G3 [endoplasmic reticulum]

3926. KLMA 60041 M9 cycle accumulation sec acc kar2p complex
   90 H2O[endoplasmic reticulum] + 90 ATP [endoplasmic reticulum] + KLMA_60041_M9_misf2 [endoplasmic reticulum] => 90 H+[endoplasmic reticulum] + 90 phosphate [endoplasmic reticulum] + 90 ADP [endoplasmic reticulum] + KLMA_60041_M9_misfolding_acc [endoplasmic reticulum]

3927. KLMA_60055_ERNG_FLI_NG_Cwh41p_complex ER Glycan trimming I
   H2O[endoplasmic reticulum] + KLMA_60055_G3M9 [endoplasmic reticulum] => D-glucose[endoplasmic reticulum] + KLMA_60055_G2M9 [endoplasmic reticulum]

3928. KLMA_60055_ERNG_FLII_NG_Rot2p_complex ER Glycan trimming II
   H2O[endoplasmic reticulum] + KLMA_60055_G2M9 [endoplasmic reticulum] => D-glucose[endoplasmic reticulum] + KLMA_60055_G1M9 [endoplasmic reticulum]

3929. KLMA_60055_ERNG_FLIII_NG_Rot2p_complex ER Glycan trimming III
   H2O[endoplasmic reticulum] + KLMA_60055_G1M9 [endoplasmic reticulum] => D-glucose[endoplasmic reticulum] + KLMA_60055_M9 [endoplasmic reticulum]

3930. KLMA_60055_ERNG_FLIV_NG_Mns1p_complex ER demanosylation I
   H2O[endoplasmic reticulum] + KLMA_60055_M9 [endoplasmic reticulum] => D-mannose [endoplasmic reticulum] + KLMA_60055_M8 [endoplasmic reticulum]

3931. KLMA_60055_M8_COPII_TransM_ERGL1B_sec_Sec12p_Sar1p_Sec23p_Sec24p_Bet1p_Bos1p_complex Pre budding complex forming for soluble proteins
   H2O[endoplasmic reticulum] + GTP [endoplasmic reticulum] + KLMA_60055_M8 [endoplasmic reticulum] => H+[endoplasmic reticulum] + GDP [endoplasmic reticulum] + phosphate [endoplasmic reticulum] + KLMA_60055_M8_COP_coated [endoplasmic reticulum]

3932. KLMA_60055_M8_COPII_common_ERGLA_Sec12p_Sar1p_Sec23p_Sec24p_Erv29p COPII formation
   KLMA_60055_M8_COP_coated [endoplasmic reticulum] => KLMA 60055 M8 COP coated [cytoplasm]

3933. KLMA_60055_M8_COPII_common_ERGLA_Ypt1p_Uso1p_bug1p_Bet3p_Bet5p_Trs20p_Trs23p_Trs31p_Trs33p COPII fusion
   H2O [cytoplasm] + GTP [cytoplasm] + KLMA 60055 M8 COP coated [cytoplasm] => H+ [cytoplasm] + phosphate [cytoplasm] + GDP [cytoplasm] + KLMA 60055 M8[Golgi] [Golgi]

3934. KLMA 60055 M9 ERAD misfold sec Kar2p complex
   13 H2O[endoplasmic reticulum] + 13 ATP [endoplasmic reticulum] + KLMA_60055_M9 [endoplasmic reticulum] => 13 H+[endoplasmic reticulum] + 13 phosphate [endoplasmic reticulum] + 13 ADP [endoplasmic reticulum] + KLMA_60055_M9_misf [endoplasmic reticulum]

3935. KLMA_60055_M9_ER demanosylation_s_ERAD3A_sec_Mns1p_complex
   H2O[endoplasmic reticulum] + KLMA_60055_M9_misf_G1 [endoplasmic reticulum] => D-mannose [endoplasmic reticulum] + KLMA_60055_M9_misf_G2 [endoplasmic reticulum]

3936. KLMA_60055_M9_ERNG_FL_NG_Htm1p_Pdi1P complex ER demanosylation
   H2O[endoplasmic reticulum] + KLMA_60055_M9_misf_G2 [endoplasmic reticulum] => D-mannose [endoplasmic reticulum] + KLMA_60055_M9_misf_G3 [endoplasmic reticulum]

Subsystem: Transport